Generic genome-scale metabolic model of Homo sapiens (saracardoso/Metabolic_Models): Inositol phosphate metabolism
Organism: Homo sapiens
93 reactions and 108 genes.

1. HMR_7654, EC 2.7.4.21
   5-pp-inspP5 + H2O -> H+ + myo-inositol-hexakisphosphate + Pi  (nucleus)
   Genes: IP6K2 or PPIP5K2 or IP6K3 or PPIP5K1 or IP6K1

2. HMR_8800, EC 2.7.1.151
   1D-myo-inositol-1,3,4,6-tetrakisphosphate + ATP -> 1D-myo-inositol-1,3,4,5,6-pentakisphosphate + ADP + H+  (nucleus)
   Genes: IPMK

3. HMR_8836, EC 2.7.4.21
   1D-myo-inositol-bisdiphosphate-tetrakisphosphate + 2 H2O -> 1D-myo-inositol-1,3,4,5,6-pentakisphosphate + H+ + Pi + PPi  (nucleus)
   Genes: IP6K2 or PPIP5K2 or IP6K3 or PPIP5K1 or IP6K1

4. Phosphatidylinositol 4-Phosphate 3-Kinase, Endoplasmic Reticulum (PI4P3Ker), EC 2.7.1.68
   ATP + 1-phosphatidyl-1D-myo-inositol-4-phosphate -> ADP + H+ + 1-phosphatidyl-1D-myo-inositol-3,4-bisphosphate  (endoplasmic reticulum)
   Genes: PIK3C2B
   Evidence: PMID 9830063

5. HMR_0663, EC 3.1.4.11
   H2O + PI pool -> 1,2-diacylglycerol-LD-PI pool + H+ + inositol-1-phosphate  (cytosol)
   Genes: PLCB4 or PLCH1 or PLCD4 or PLCL1 or PLCG1 or PLCB2 or PLCE1 or PLCZ1 or PLCH2 or PLCB3 or PLCL2 or PLCD3 or PLCB1 or PLCD1 or PLCG2 or PLCXD2
   Evidence: PMID 11509606, 7356635

6. HMR_4308, EC 5.5.1.4
   inositol-1-phosphate -> glucose-6-phosphate  (cytosol)
   Genes: ISYNA1
   Evidence: PMID 12941308

7. HMR_6572, EC 5.5.1.4
   glucose-6-phosphate -> 1D-myo-inositol-3-phosphate  (cytosol)
   Genes: ISYNA1

8. HMR_6571, EC 3.1.3.25
   1D-myo-inositol-3-phosphate + H2O -> inositol + Pi  (cytosol)
   Genes: BPNT2 or IMPA1 or IMPA2

9. HMR_6539, EC 1.13.99.1
   inositol + O2 -> glucuronate + H+ + H2O  (cytosol)
   Genes: MIOX
   Evidence: PMID 15504367, 2226462, 6822903

10. HMR_6540, EC 3.1.3.25
   H2O + inositol-1-phosphate -> inositol + Pi  (cytosol)
   Genes: BPNT2 or IMPA1 or IMPA2
   Evidence: PMID 1319157, 2829849, 2906139, 2999094

11. HMR_6542, EC 2.7.1.137
   ATP + PI pool -> 1-phosphatidyl-1D-myo-inositol-3-phosphate + ADP + H+  (cytosol)
   Genes: PIK3C3

12. HMR_6543, EC 3.1.3.64
   1-phosphatidyl-1D-myo-inositol-3-phosphate + H2O -> PI pool + Pi  (cytosol)
   Genes: MTMR12 or MTM1
   Evidence: PMID 7556092

13. HMR_6546, EC 2.7.1.67
   ATP + PI pool -> 1-phosphatidyl-1D-myo-inositol-4-phosphate + ADP + H+  (cytosol)
   Genes: PI4K2B or PI4KB or PI4K2A or PI4KA or PI4K2B
   Evidence: PMID 7556092

14. HMR_6547, EC 3.1.3.-
   1-phosphatidyl-1D-myo-inositol-4-phosphate + H2O -> PI pool + Pi  (cytosol)
   Genes: MTMR7 or PHPT1 or MTMR1 or MTMR2 or MTMR8 or TNS2 or NT5DC3 or FIG4 or PLPPR5 or NT5C or SGPP1 or CTDSPL2 or PTPRQ or MTMR6 or DUSP11 or PTPDC1 or PLPP7 or SGPP2 or MTMR14 or INPPL1 or PMPCA or INPP5F or NT5M or PLPP6 or SACM1L or MDP1
   Evidence: PMID 7556092

15. HMR_6579, EC 2.7.1.68
   ATP + PI pool -> 1-phosphatidyl-1D-myo-inositol-5-phosphate + ADP + H+  (cytosol)
   Genes: PIP5K1B or PIP5K1A or PIP5KL1 or PIP5K1C
   Evidence: PMID 9211928, 10231032, 11493657, 10358929

16. HMR_6554, EC 2.7.1.149
   1-phosphatidyl-1D-myo-inositol-5-phosphate + ATP -> ADP + H+ + phosphatidylinositol-4,5-bisphosphate  (cytosol)
   Genes: PIP4K2A or PIP4K2C or PIP4K2B
   Evidence: PMID 9356448, 7567999, 11756679, 9295334, 7567999, 11756679, 9356448, 7556092

17. HMR_6552, EC 3.1.3.36
   H2O + phosphatidylinositol-4,5-bisphosphate -> 1-phosphatidyl-1D-myo-inositol-4-phosphate + Pi  (cytosol)
   Genes: SYNJ2 or OCRL or INPP5E or SYNJ1 or INPP5B

18. HMR_6548, EC 2.7.1.154
   1-phosphatidyl-1D-myo-inositol-4-phosphate + ATP -> 1-phosphatidyl-1D-myo-inositol-3,4-bisphosphate + ADP + H+  (cytosol)
   Genes: (PIK3C2A and PIK3C2B) or PIK3C2G or PIK3R5

19. 1-Phosphatidyl-1D-Myo-Inositol-3, 4-Bisphosphate 4-Phosphohydrolase (HMR_6549), EC 3.1.3.66
   1-phosphatidyl-1D-myo-inositol-3,4-bisphosphate + H2O -> 1-phosphatidyl-1D-myo-inositol-3-phosphate + Pi  (cytosol)
   Genes: INPP4A or INPP4B

20. HMR_6544, EC 2.7.1.150
   1-phosphatidyl-1D-myo-inositol-3-phosphate + ATP -> 1-phosphatidyl-myo-inositol-3,5-bisphosphate + ADP + H+  (cytosol)
   Genes: PIKFYVE
   Evidence: PMID 9211928, 10231032, 11493657, 10358929

21. HMR 6545 (HMR_6545), EC 3.1.3.-
   1-phosphatidyl-myo-inositol-3,5-bisphosphate + H2O -> 1-phosphatidyl-1D-myo-inositol-3-phosphate + Pi  (cytosol)
   Genes: MTMR7 or PHPT1 or MTMR1 or MTMR2 or MTMR8 or TNS2 or NT5DC3 or FIG4 or PLPPR5 or NT5C or SGPP1 or CTDSPL2 or PTPRQ or MTMR6 or DUSP11 or PTPDC1 or PLPP7 or SGPP2 or MTMR14 or INPPL1 or PMPCA or INPP5F or ASB12 or NT5M or PLPP6 or SACM1L or MDP1

22. HMR_8813, EC 2.7.1.68
   1-phosphatidyl-1D-myo-inositol-3-phosphate + ATP -> 1-phosphatidyl-1D-myo-inositol-3,4-bisphosphate + ADP + H+  (cytosol)
   Genes: PIP5K1B or PIP5K1A or PIP5KL1 or PIP5K1C

23. Phosphatidylinositol-3, 4, 5-Trisphosphate 3-Phosphatase (HMR_6550), EC 3.1.3.67
   1-phosphatidyl-1D-myo-inositol-3,4-bisphosphate + H2O -> 1-phosphatidyl-1D-myo-inositol-4-phosphate + Pi  (cytosol)
   Genes: TPTE2 or PTEN

24. HMR_6551, EC 2.7.1.68
   1-phosphatidyl-1D-myo-inositol-4-phosphate + ATP -> ADP + H+ + phosphatidylinositol-4,5-bisphosphate  (cytosol)
   Genes: PIP5K1B or PIP5K1A or PIP5KL1 or PIP5K1C

25. HMR_6553, EC 3.1.3.78
   H2O + phosphatidylinositol-4,5-bisphosphate -> 1-phosphatidyl-1D-myo-inositol-5-phosphate + Pi  (cytosol)
   Genes: PIP4P2 or PIP4P1

26. Phosphatidylinositol-3, 4, 5-Trisphosphate 3-Phosphatase (HMR_6583), EC 3.1.3.67
   1-phosphatidyl-1D-myo-inositol-5-phosphate + H2O -> PI pool + Pi  (cytosol)
   Genes: TPTE2 or PTEN
   Evidence: PMID 7556092, 9367831

27. HMR_6587, EC 2.7.1.137
   1-phosphatidyl-1D-myo-inositol-5-phosphate + ATP -> 1-phosphatidyl-myo-inositol-3,5-bisphosphate + ADP + H+  (cytosol)
   Genes: PIK3C3
   Evidence: PMID 9211928, 9043658, 11493657, 10358929

28. HMR_8824, EC 2.7.1.137
   1-phosphatidyl-1D-myo-inositol-5-phosphate + ATP -> ADP + H+ + phosphatidylinositol-3,5-bisphosphate  (cytosol)
   Genes: PIK3C3

29. HMR_6591, EC 3.1.3.-
   H2O + phosphatidylinositol-3,5-bisphosphate -> 1-phosphatidyl-1D-myo-inositol-5-phosphate + Pi  (cytosol)
   Genes: MTMR7 or PHPT1 or MTMR1 or MTMR2 or MTMR8 or TNS2 or NT5DC3 or FIG4 or PLPPR5 or NT5C or SGPP1 or CTDSPL2 or PTPRQ or MTMR6 or DUSP11 or PTPDC1 or PLPP7 or SGPP2 or MTMR14 or INPPL1 or PMPCA or INPP5F or NT5M or PLPP6 or SACM1L or MDP1
   Evidence: PMID 7556092

30. 1-Phosphatidylinositol-4-Phosphate 5-Kinase (HMR_6595), EC 2.7.1.68
   ATP + phosphatidylinositol-3,5-bisphosphate -> ADP + H+ + phosphatidylinositol-3,4,5-trisphosphate  (cytosol)
   Genes: PIP5K1B or PIP5K1A or PIP5KL1 or PIP5K1C
   Evidence: PMID 9211928, 10231032, 11493657, 10358929

31. HMR_6556, EC 3.1.3.67
   H2O + phosphatidylinositol-3,4,5-trisphosphate -> phosphatidylinositol-4,5-bisphosphate + Pi  (cytosol)
   Genes: TPTE2 or PTEN

32. HMR_6555, EC 2.7.1.153
   ATP + phosphatidylinositol-4,5-bisphosphate -> ADP + H+ + phosphatidylinositol-3,4,5-trisphosphate  (cytosol)
   Genes: (PIK3CA and PIK3R1) or PIK3CB or PIK3R2 or PIK3CG or PIK3R3 or HCST or PIK3R5 or PIK3CD or PIK3R6

33. HMR_6557, EC 3.1.3.-
   H2O + phosphatidylinositol-3,4,5-trisphosphate -> 1-phosphatidyl-1D-myo-inositol-3,4-bisphosphate + Pi  (cytosol)
   Genes: MTMR7 or PHPT1 or MTMR1 or MTMR2 or MTMR8 or TNS2 or NT5DC3 or FIG4 or PLPPR5 or NT5C or SGPP1 or CTDSPL2 or PTPRQ or MTMR6 or DUSP11 or PTPDC1 or PLPP7 or SGPP2 or MTMR14 or INPPL1 or PMPCA or INPP5F or ASB12 or NT5M or PLPP6 or SACM1L or MDP1
   Evidence: PMID 7556092

34. HMR_6592, EC 2.7.1.68
   1-phosphatidyl-1D-myo-inositol-3,4-bisphosphate + ATP -> ADP + H+ + phosphatidylinositol-3,4,5-trisphosphate  (cytosol)
   Genes: PIP5K1B or PIP5K1A or PIP5KL1 or PIP5K1C
   Evidence: PMID 9211928, 10231032, 11493657, 10358929

35. Phosphatidylinositol-3, 4, 5-Trisphosphate 3-Phosphatase (HMR_6558), EC 3.1.3.67
   H2O + phosphatidylinositol-3,4,5-trisphosphate -> phosphatidylinositol-3,5-bisphosphate + Pi  (cytosol)
   Genes: TPTE2 or PTEN
   Evidence: PMID 7556092

36. HMR_6559, EC 3.1.4.11
   H2O + phosphatidylinositol-4,5-bisphosphate -> 1,2-diacylglycerol-LD-PI pool + D-myo-inositol-1,4,5-trisphosphate + H+  (cytosol)
   Genes: PLCB4 or PLCH1 or PLCD4 or PLCL1 or PLCG1 or PLCB2 or PLCE1 or PLCZ1 or PLCH2 or PLCB3 or PLCL2 or PLCD3 or PLCB1 or PLCD1 or PLCG2 or PLCXD2

37. HMR_6560, EC 3.1.3.56
   D-myo-inositol-1,4,5-trisphosphate + H2O -> 1D-myo-inositol-1,4-bisphosphate + Pi  (cytosol)
   Genes: INPP5A or INPP5K or INPP5J

38. HMR_6561, EC 3.1.3.57
   1D-myo-inositol-1,4-bisphosphate + H2O -> 1D-myo-inositol-4-phosphate + Pi  (cytosol)
   Genes: INPP1

39. HMR_6562, EC 3.1.3.25
   1D-myo-inositol-4-phosphate + H2O -> inositol + Pi  (cytosol)
   Genes: BPNT2 or IMPA1 or IMPA2

40. HMR_8806
   1D-myo-inositol-1,4-bisphosphate + H2O -> inositol-1-phosphate + Pi  (cytosol)

41. HMR_6563, EC 2.7.1.127
   ATP + D-myo-inositol-1,4,5-trisphosphate -> 1D-myo-inositol-1,3,4,5-tetrakisphosphate + ADP + H+  (cytosol)
   Genes: ITPKC or ITPKA or ITPKB

42. HMR_6564, EC 3.1.3.62
   1D-myo-inositol-1,3,4,5-tetrakisphosphate + H2O -> D-myo-inositol-1,4,5-trisphosphate + Pi  (cytosol)
   Genes: MINPP1

43. HMR_6573, EC 2.7.1.151
   ATP + D-myo-inositol-1,4,5-trisphosphate -> 1D-myo-inositol-1,4,5,6-tetrakisphosphate + ADP + H+  (cytosol)
   Genes: IPMK

44. HMR_6574, EC 2.7.1.151
   1D-myo-inositol-1,4,5,6-tetrakisphosphate + ATP -> 1D-myo-inositol-1,3,4,5,6-pentakisphosphate + ADP + H+  (cytosol)
   Genes: IPMK

45. HMR_6575, EC 2.7.1.134
   1D-myo-inositol-1,3,4,5,6-pentakisphosphate + ADP + H+ <-> 1D-myo-inositol-3,4,5,6-tetrakisphosphate + ATP  (cytosol)
   Genes: ITPK1

46. HMR_6576, EC 2.7.1.158
   1D-myo-inositol-1,3,4,5,6-pentakisphosphate + ATP -> ADP + H+ + myo-inositol-hexakisphosphate  (cytosol)
   Genes: IPPK

47. HMR_7652, EC 2.7.4.21
   ATP + myo-inositol-hexakisphosphate -> 5-pp-inspP5 + ADP  (cytosol)
   Genes: IP6K2 or PPIP5K2 or IP6K3 or PPIP5K1 or IP6K1

48. HMR_7655, EC 3.6.1.52
   5-pp-inspP5 + H2O -> H+ + myo-inositol-hexakisphosphate + Pi  (cytosol)
   Genes: NUDT10 or NUDT4 or NUDT11 or NUDT3

49. HMR_7656, EC 2.7.4.24
   5-pp-inspP5 + ATP -> 1D-myo-inositol-bisdiphosphate-tetrakisphosphate + ADP  (cytosol)
   Genes: PPIP5K2 or PPIP5K1

50. HMR_8835, EC 2.7.4.21
   1D-myo-inositol-bisdiphosphate-tetrakisphosphate + 2 H2O -> 1D-myo-inositol-1,3,4,5,6-pentakisphosphate + H+ + Pi + PPi  (cytosol)
   Genes: IP6K2 or PPIP5K2 or IP6K3 or PPIP5K1 or IP6K1

51. HMR_10067
   1D-myo-inositol-1,3,4,5,6-pentakisphosphate + H2O -> 1D-myo-inositol-1,4,5,6-tetrakisphosphate + Pi  (cytosol)
   Genes: IPMK

52. HMR_10068
   1D-myo-inositol-1,4,5,6-tetrakisphosphate + H2O -> D-myo-inositol-1,4,5-trisphosphate + Pi  (cytosol)

53. HMR_6565, EC 3.1.3.56, 3.1.3.86
   1D-myo-inositol-1,3,4,5-tetrakisphosphate + H2O -> 1D-myo-inositol-1,3,4-trisphosphate + Pi  (cytosol)
   Genes: INPP5A or INPP5K or INPP5D or INPP5J

54. HMR_6566, EC 2.7.1.159
   1D-myo-inositol-1,3,4-trisphosphate + ATP -> 1D-myo-inositol-1,3,4,5-tetrakisphosphate + ADP + H+  (cytosol)
   Genes: ITPK1

55. HMR_6567, EC 2.7.1.159
   1D-myo-inositol-1,3,4-trisphosphate + ATP -> 1D-myo-inositol-1,3,4,6-tetrakisphosphate + ADP + H+  (cytosol)
   Genes: ITPK1

56. HMR_6568, EC 2.7.1.140
   1D-myo-inositol-1,3,4,6-tetrakisphosphate + ATP -> 1D-myo-inositol-1,3,4,5,6-pentakisphosphate + ADP + H+  (cytosol)
   Genes: IPMK

57. HMR_6569, EC 3.1.3.57
   1D-myo-inositol-1,3,4-trisphosphate + H2O -> 1D-myo-inositol-3,4-bisphosphate + Pi  (cytosol)
   Genes: INPP1

58. HMR_6570, EC 3.1.3.66
   1D-myo-inositol-3,4-bisphosphate + H2O -> 1D-myo-inositol-3-phosphate + Pi  (cytosol)
   Genes: INPP4A or INPP4B

59. HMR_8801
   1D-myo-inositol-1,3,4-trisphosphate + H2O -> inositol-1,3-bisphosphate + Pi  (cytosol)

60. HMR_8802
   H2O + inositol-1,3-bisphosphate -> inositol-1-phosphate + Pi  (cytosol)
   Genes: MTM1

61. HMR_8822, EC 3.1.4.11
   1-phosphatidyl-1D-myo-inositol-4-phosphate + H2O -> 1,2-diacylglycerol-LD-PI pool + 1D-myo-inositol-1,4-bisphosphate + H+  (cytosol)
   Genes: PLCB4 or PLCH1 or PLCD4 or PLCL1 or PLCG1 or PLCB2 or PLCE1 or PLCZ1 or PLCH2 or PLCB3 or PLCL2 or PLCD3 or PLCB1 or PLCD1 or PLCG2 or PLCXD2

62. HMR_8815, EC 2.7.1.68
   1-phosphatidyl-1D-myo-inositol-3-phosphate + ATP -> ADP + H+ + phosphatidylinositol-3,5-bisphosphate  (cytosol)
   Genes: PIP5K1B or PIP5K1A or PIP5KL1 or PIP5K1C

63. 1-Phosphatidylinositol-4-Phosphate 5-Kinase (HMR_6580), EC 2.7.1.68
   ATP + PI pool -> 1-phosphatidyl-1D-myo-inositol-5-phosphate + ADP + H+  (Golgi apparatus)
   Genes: PIP5K1B or PIP5K1A or PIP5KL1 or PIP5K1C
   Evidence: PMID 9211928, 10231032, 11493657, 10358929

64. Phosphatidylinositol-3, 4, 5-Trisphosphate 3-Phosphatase (HMR_6584), EC 3.1.3.67
   1-phosphatidyl-1D-myo-inositol-5-phosphate + H2O -> PI pool + Pi  (Golgi apparatus)
   Genes: TPTE2 or PTEN
   Evidence: PMID 7556092, 9367831

65. HMR_6588, EC 2.7.1.137
   1-phosphatidyl-1D-myo-inositol-5-phosphate + ATP -> 1-phosphatidyl-myo-inositol-3,5-bisphosphate + ADP + H+  (Golgi apparatus)
   Genes: PIK3C3
   Evidence: PMID 9211928, 9043658, 11493657, 10358929

66. HMR_6581, EC 2.7.1.68
   ATP + PI pool -> 1-phosphatidyl-1D-myo-inositol-5-phosphate + ADP + H+  (endoplasmic reticulum)
   Genes: PIP5K1B or PIP5K1A or PIP5KL1 or PIP5K1C
   Evidence: PMID 9211928, 10231032, 11493657, 10358929

67. HMR_6585, EC 3.1.3.67
   1-phosphatidyl-1D-myo-inositol-5-phosphate + H2O -> PI pool + Pi  (endoplasmic reticulum)
   Genes: TPTE2 or PTEN
   Evidence: PMID 7556092, 9367831

68. HMR_8827, EC 2.7.1.154
   ATP + PI pool -> 1-phosphatidyl-1D-myo-inositol-3-phosphate + ADP + H+  (endoplasmic reticulum)
   Genes: (PIK3C2A and PIK3C2B) or PIK3C2G

69. HMR_6589, EC 2.7.1.137
   1-phosphatidyl-1D-myo-inositol-5-phosphate + ATP -> 1-phosphatidyl-myo-inositol-3,5-bisphosphate + ADP + H+  (endoplasmic reticulum)
   Genes: PIK3C3
   Evidence: PMID 9211928, 9043658, 11493657, 10358929

70. HMR_8825, EC 2.7.1.154
   1-phosphatidyl-1D-myo-inositol-5-phosphate + ATP -> ADP + H+ + phosphatidylinositol-3,5-bisphosphate  (endoplasmic reticulum)
   Genes: (PIK3C2A and PIK3C2B) or PIK3C2G

71. HMR_8799, EC 2.7.1.151
   1D-myo-inositol-1,3,4,5-tetrakisphosphate + ATP -> 1D-myo-inositol-1,3,4,5,6-pentakisphosphate + ADP + H+  (nucleus)
   Genes: IPMK

72. HMR_8803, EC 2.7.1.151
   1D-myo-inositol-1,4,5,6-tetrakisphosphate + ATP -> 1D-myo-inositol-1,3,4,5,6-pentakisphosphate + ADP + H+  (nucleus)
   Genes: IPMK

73. HMR_8804, EC 2.7.1.151
   ATP + D-myo-inositol-1,4,5-trisphosphate -> 1D-myo-inositol-1,4,5,6-tetrakisphosphate + ADP + H+  (nucleus)
   Genes: IPMK

74. HMR_8805, EC 2.7.1.151
   ATP + D-myo-inositol-1,4,5-trisphosphate -> 1D-myo-inositol-1,3,4,5-tetrakisphosphate + ADP + H+  (nucleus)
   Genes: IPMK

75. HMR_8807, EC 3.1.3.67
   H2O + phosphatidylinositol-3,4,5-trisphosphate -> phosphatidylinositol-4,5-bisphosphate + Pi  (nucleus)
   Genes: PTEN

76. HMR_8816
   ATP + phosphatidylinositol-4,5-bisphosphate -> ADP + H+ + phosphatidylinositol-3,4,5-trisphosphate  (nucleus)
   Genes: PIK3CB or PIK3CG or PIK3CA or PIK3CD

77. HMR_8808
   H2O + phosphatidylinositol-3,4,5-trisphosphate -> 1-phosphatidyl-1D-myo-inositol-3,4-bisphosphate + Pi  (nucleus)
   Genes: INPPL1 or INPP5D

78. HMR_8809
   1-phosphatidyl-1D-myo-inositol-3,4-bisphosphate + H2O -> 1-phosphatidyl-1D-myo-inositol-4-phosphate + Pi  (nucleus)
   Genes: MTM1

79. HMR_8819
   1-phosphatidyl-1D-myo-inositol-4-phosphate + ATP -> 1-phosphatidyl-1D-myo-inositol-3,4-bisphosphate + ADP + H+  (nucleus)
   Genes: (PIK3C2A and PIK3C2B) or PIK3C2G

80. HMR_8810
   1-phosphatidyl-1D-myo-inositol-3,4-bisphosphate + H2O -> 1-phosphatidyl-1D-myo-inositol-3-phosphate + Pi  (nucleus)
   Genes: INPP4A or INPP4B

81. HMR_8812
   1-phosphatidyl-1D-myo-inositol-3-phosphate + H2O -> PI pool + Pi  (nucleus)
   Genes: MTM1

82. HMR_8829
   ATP + PI pool -> 1-phosphatidyl-1D-myo-inositol-3-phosphate + ADP + H+  (nucleus)
   Genes: PIK3C3

83. HMR_8814
   1-phosphatidyl-1D-myo-inositol-3-phosphate + ATP -> 1-phosphatidyl-1D-myo-inositol-3,4-bisphosphate + ADP + H+  (nucleus)
   Genes: PIP5K1B or PIP5K1A or PIP5KL1 or PIP5K1C

84. HMR_8811
   1-phosphatidyl-1D-myo-inositol-3,4-bisphosphate + ATP -> ADP + H+ + phosphatidylinositol-3,4,5-trisphosphate  (nucleus)
   Genes: PIP5K1B or PIP5K1A or PIP5KL1 or PIP5K1C

85. HMR_8830
   ATP + PI pool -> 1-phosphatidyl-1D-myo-inositol-4-phosphate + ADP + H+  (nucleus)
   Genes: PI4K2B or PI4KB or PI4K2A or PI4KA or PI4K2B

86. HMR_8820
   1-phosphatidyl-1D-myo-inositol-4-phosphate + H2O -> PI pool + Pi  (nucleus)

87. HMR_8831
   ATP + PI pool -> 1-phosphatidyl-1D-myo-inositol-5-phosphate + ADP + H+  (nucleus)
   Genes: PIP5K1B or PIP5K1A or PIP5KL1 or PIP5K1C

88. HMR_8826
   1-phosphatidyl-1D-myo-inositol-5-phosphate + ATP -> ADP + H+ + phosphatidylinositol-4,5-bisphosphate  (nucleus)
   Genes: PIP4K2A or PIP4K2C or PIP4K2B

89. HMR_8817
   H2O + phosphatidylinositol-4,5-bisphosphate -> 1-phosphatidyl-1D-myo-inositol-4-phosphate + Pi  (nucleus)
   Genes: SYNJ2 or OCRL or INPP5E or SYNJ1 or INPP5B

90. HMR_8821
   1-phosphatidyl-1D-myo-inositol-4-phosphate + ATP -> ADP + H+ + phosphatidylinositol-4,5-bisphosphate  (nucleus)
   Genes: PIP5K1B or PIP5K1A or PIP5KL1 or PIP5K1C

91. HMR_8818, EC 3.1.4.11
   H2O + phosphatidylinositol-4,5-bisphosphate -> D-myo-inositol-1,4,5-trisphosphate + H+ + 1,2-diacylglycerol-LD-PI pool  (nucleus)
   Genes: PLCB4 or PLCD4 or PLCG1 or PLCB2 or PLCE1 or PLCZ1 or PLCB3 or PLCD3 or PLCB1 or PLCD1 or PLCG2

92. HMR_8823, EC 3.1.4.11
   1-phosphatidyl-1D-myo-inositol-4-phosphate + H2O -> 1D-myo-inositol-1,4-bisphosphate + H+ + 1,2-diacylglycerol-LD-PI pool  (nucleus)
   Genes: PLCB1

93. HMR_8833, EC 3.1.4.11
   H2O + PI pool -> H+ + inositol-1-phosphate + 1,2-diacylglycerol-LD-PI pool  (nucleus)
   Genes: PLCB1

Genes: PLCB4, PLCH1, PLCD4, PLCL1, PLCG1, PLCB2, PLCE1, PLCZ1, PLCH2, PLCB3, PLCL2, PLCD3, PLCB1, PLCD1, PLCG2, PLCXD2, ISYNA1, MIOX, BPNT2, IMPA1, IMPA2, PIK3C3, MTMR12, MTM1, PIKFYVE, MTMR7, PHPT1, MTMR1, MTMR2, MTMR8, TNS2, NT5DC3, FIG4, PLPPR5, NT5C, SGPP1, CTDSPL2, PTPRQ, MTMR6, DUSP11, PTPDC1, PLPP7, SGPP2, MTMR14, INPPL1, PMPCA, INPP5F, ASB12, NT5M, PLPP6, SACM1L, MDP1, PI4K2B, PI4KB, PI4K2A, PI4KA, PIK3C2A, PIK3C2B, PIK3C2G, PIK3R5, INPP4A, INPP4B, TPTE2, PTEN, PIP5K1B, PIP5K1A, PIP5KL1, PIP5K1C, SYNJ2, OCRL, INPP5E, SYNJ1, INPP5B, PIP4P2, PIP4P1, PIP4K2A, PIP4K2C, PIP4K2B, PIK3CA, PIK3R1, PIK3CB, PIK3R2, PIK3CG, PIK3R3, HCST, PIK3CD, PIK3R6, INPP5A, INPP5K, INPP5J, INPP1, ITPKC, ITPKA, ITPKB, MINPP1, INPP5D, ITPK1, IPMK, IPPK, IP6K2, PPIP5K2, IP6K3, PPIP5K1, IP6K1, NUDT10, NUDT4, NUDT11, NUDT3